One subsystem of S. cerevisiae genome-scale model (behzadk/ParaGEM), a genome-scale metabolic model of Saccharomyces cerevisiae S288C: 10 reactions and 9 genes.

reaction | equation | compartment | EC | gene rule | PMID
Cystathionine gamma-lyase | L-cystathionine_C7H14N2O4S → 2-oxobutanoate_C4H6O3 + L-cysteine_C3H7NO2S + NH3_H3N | cytoplasm | 4.4.1.1 | CYS3 | - Closed in the default model.
O-succinylhomoserine (thiol)-lyase | O-succinyl-L-homoserine_C8H13NO6 ⇌ 2-oxobutanoate_C4H6O3 + NH3_H3N + succinate_C4H6O4 | cytoplasm | 2.5.1.48 | YML082W | -
O-acetylhomoserine sulfhydrylase | O-acetyl-L-homoserine_C6H11NO4 + methanethiol_CH4S → L-methionine_C5H11NO2S + acetate_C2H4O2 | cytoplasm | 2.5.1.49 | MET17 | -
S-adenosylmethionine synthetase 1 | ATP_C10H16N5O13P3 + L-methionine_C5H11NO2S → S-adenosyl-L-methionine_C15H22N6O5S + diphosphate_H4O7P2 + phosphate_H3O4P | cytoplasm | 2.5.1.6 | SAM2 or SAM1 | -
Diphthine synthase | 2-(3-amino-3-carboxypropyl)-L-histidine_C10H16N4O4 + S-adenosyl-L-methionine_C15H22N6O5S → 2-[3-carboxy-3-(methylammonio)propyl]-L-histidine_C11H18N4O4 + S-adenosyl-L-homocysteine_C14H20N6O5S | cytoplasm | 2.1.1.98 | DPH5 | -
Adenosylhomocysteinase | S-adenosyl-L-homocysteine_C14H20N6O5S → adenosine_C10H13N5O4 + homocysteine_C4H9NO2S | cytoplasm | 3.3.1.1 | SAH1 | -
5-methyltetrahydropteroyltriglutamate--homocysteine methyltransferase | 5-methyltetrahydropteroyltri-L-glutamate_C30H39N9O12 + homocysteine_C4H9NO2S → L-methionine_C5H11NO2S + tetrahydropteroyltri-L-glutamate_C29H37N9O12 | cytoplasm | 2.1.1.14 | MET6 | -
Methionine synthase | 5-methyltetrahydrofolate_C20H25N7O6 + homocysteine_C4H9NO2S → L-methionine_C5H11NO2S + tetrahydrofolate_C19H23N7O6 | cytoplasm | 2.1.1.13 | - | -
O-acetylserine sulfhydrylase | H2S_H2S + O-acetyl-L-homoserine_C6H11NO4 → acetate_C2H4O2 + homocysteine_C4H9NO2S | cytoplasm | 2.5.1.47 | MET17 | -
Putative cystathionine beta-lyase | L-cystathionine_C7H14N2O4S → NH3_H3N + homocysteine_C4H9NO2S + pyruvate_C3H4O3 | cytoplasm | 4.4.1.8 | IRC7 | -

Genes: CYS3, DPH5, MET17, MET6, SAH1, SAM2, SAM1, IRC7, YML082W

Subsystem: Methionine metabolism